One subsystem of GCF_016458805.1 (allons42/eBiota), a genome-scale metabolic model of an organism or community that the file does not name: 23 reactions and 28 genes.
The model file names no subsystems; reactions are grouped by the subsystem or pathway that their identifiers have in BiGG, VMH, KEGG or MetaCyc, so a group may be only a fragment of its pathway.

1. Adenylosuccinate synthase, EC 6.3.4.4
   L-Aspartate + GTP + IMP -> N6-(1,2-Dicarboxyethyl)-AMP + GDP + 2 H+ + Phosphate  (cytosol)
   Genes: WP_175751244.1

2. Adenylsuccinate lyase, EC 4.3.2.2
   N6-(1,2-Dicarboxyethyl)-AMP <-> AMP + Fumarate  (cytosol)
   Genes: WP_124827140.1

3. Adenylosuccinate lyase, EC 4.3.2.2
   (S)-2-[5-Amino-1-(5-phospho-D-ribosyl)imidazole-4-carboxamido]succinate <-> 5-Amino-1-(5-Phospho-D-ribosyl)imidazole-4-carboxamide + Fumarate  (cytosol)
   Genes: WP_124827140.1

4. Phosphoribosylaminoimidazolecarboxamide formyltransferase, EC 2.1.2.3
   10-Formyltetrahydrofolate + 5-Amino-1-(5-Phospho-D-ribosyl)imidazole-4-carboxamide <-> 5-Formamido-1-(5-phospho-D-ribosyl)imidazole-4-carboxamide + 5,6,7,8-Tetrahydrofolate  (cytosol)
   Genes: WP_124827119.1

5. IMP cyclohydrolase, EC 3.5.4.10
   H2O + IMP <-> 5-Formamido-1-(5-phospho-D-ribosyl)imidazole-4-carboxamide  (cytosol)
   Genes: WP_124827119.1

6. Phosphoribosylglycinamide formyltransferase, EC 2.1.2.2
   10-Formyltetrahydrofolate + N1-(5-Phospho-D-ribosyl)glycinamide <-> N2-Formyl-N1-(5-phospho-D-ribosyl)glycinamide + H+ + 5,6,7,8-Tetrahydrofolate  (cytosol)
   Genes: WP_124825732.1 or WP_175751018.1

7. Phosphoribosylformylglycinamidine synthase, EC 6.3.5.3
   ATP + N2-Formyl-N1-(5-phospho-D-ribosyl)glycinamide + L-Glutamine + H2O -> ADP + 2-(Formamido)-N1-(5-phospho-D-ribosyl)acetamidine + L-Glutamate + H+ + Phosphate  (cytosol)
   Genes: WP_124828440.1

8. Phosphoribosylaminoimidazole synthase, EC 6.3.3.1
   ATP + 2-(Formamido)-N1-(5-phospho-D-ribosyl)acetamidine -> ADP + 5-amino-1-(5-phospho-D-ribosyl)imidazole + 2 H+ + Phosphate  (cytosol)
   Genes: WP_175750730.1

9. Aspartate carbamoyltransferase, EC 2.1.3.2
   L-Aspartate + Carbamoyl phosphate -> N-Carbamoyl-L-aspartate + H+ + Phosphate  (cytosol)
   Genes: WP_096503383.1 or WP_124829939.1

10. Dihydroorotase, EC 3.5.2.3
   (S)-Dihydroorotate + H2O <-> N-Carbamoyl-L-aspartate + H+  (cytosol)
   Genes: WP_124829939.1 or WP_124830169.1 or WP_124830208.1 or WP_175760827.1

11. CTP synthase (glutamine), EC 6.3.4.2
   ATP + L-Glutamine + H2O + UTP -> ADP + CTP + L-Glutamate + 2 H+ + Phosphate  (cytosol)
   Genes: WP_124829379.1

12. Dihydoorotic acid dehydrogenase (quinone8)
   (S)-Dihydroorotate + Ubiquinone-8 -> Orotate + Ubiquinol-8  (cytosol)
   Genes: WP_098556950.1

13. Orotate phosphoribosyltransferase, EC 2.4.2.10
   Orotidine 5'-phosphate + Diphosphate <-> Orotate + 5-Phospho-alpha-D-ribose 1-diphosphate  (cytosol)
   Genes: WP_006752465.1

14. Glutamine phosphoribosyldiphosphate amidotransferase, EC 2.4.2.14
   L-Glutamine + H2O + 5-Phospho-alpha-D-ribose 1-diphosphate -> L-Glutamate + Diphosphate + 5-Phospho-beta-D-ribosylamine  (cytosol)
   Genes: WP_124826378.1

15. Phosphoribosylglycinamide synthase, EC 6.3.4.13
   ATP + Glycine + 5-Phospho-beta-D-ribosylamine <-> ADP + N1-(5-Phospho-D-ribosyl)glycinamide + H+ + Phosphate  (cytosol)
   Genes: WP_124827602.1 or WP_199568697.1

16. GAR transformylase-T, EC 2.1.2.-
   ATP + Formate + N1-(5-Phospho-D-ribosyl)glycinamide -> ADP + N2-Formyl-N1-(5-phospho-D-ribosyl)glycinamide + H+ + Phosphate  (cytosol)
   Genes: WP_124827625.1

17. Dihydroorotic acid (menaquinone-8)
   (S)-Dihydroorotate + Menaquinone 8 -> Menaquinol 8 + Orotate  (cytosol)
   Genes: WP_098556950.1

18. Dihydoorotic acid dehydrogenase  irreversible, EC 1.3.99.11
   (S)-Dihydroorotate + O2 -> Hydrogen peroxide + Orotate  (cytosol)
   Genes: WP_098556950.1

19. IMP dehydrogenase, EC 1.1.1.205
   H2O + IMP + NAD+ -> H+ + NADH + Xanthosine 5'-phosphate  (cytosol)
   Genes: WP_124825354.1 or WP_124825878.1 or WP_124827736.1 or WP_124828384.1 or WP_124830125.1

20. GMP synthase, EC 6.3.5.2
   ATP + Ammonium + Xanthosine 5'-phosphate -> AMP + GMP + 2 H+ + Diphosphate  (cytosol)
   Genes: WP_124830292.1

21. GMP synthase, EC 6.3.5.2
   ATP + L-Glutamine + H2O + Xanthosine 5'-phosphate -> AMP + L-Glutamate + GMP + 2 H+ + Diphosphate  (cytosol)
   Genes: WP_124830123.1 or WP_124830292.1

22. Orotidine-5'-phosphate decarboxylase, EC 4.1.1.23
   H+ + Orotidine 5'-phosphate -> CO2 + UMP  (cytosol)
   Genes: WP_124827175.1

23. Phosphoribosylaminoimidazolesuccinocarboxamide synthase, EC 6.3.2.6
   5-amino-1-(5-phospho-D-ribosyl)imidazole-4-carboxylate + L-Aspartate + ATP -> (S)-2-[5-Amino-1-(5-phospho-D-ribosyl)imidazole-4-carboxamido]succinate + ADP + H+ + Phosphate  (cytosol)
   Genes: WP_124499735.1

Genes: WP_124827140.1, WP_175751244.1, WP_124827119.1, WP_096503383.1, WP_124829939.1, WP_124829379.1, WP_098556950.1, WP_124830169.1, WP_124830208.1, WP_175760827.1, WP_124825732.1, WP_175751018.1, WP_124827625.1, WP_124826378.1, WP_124830292.1, WP_124830123.1, WP_124825354.1, WP_124825878.1, WP_124827736.1, WP_124828384.1, WP_124830125.1, WP_124827175.1, WP_006752465.1, WP_124827602.1, WP_199568697.1, WP_175750730.1, WP_124499735.1, WP_124828440.1

Subsystem: Purine and Pyrimidine Biosynthesis